# Carbon fixation in photosynthetic organisms - Cutibacterium acnes hdn-1
KEGG pathway pacn00710
Organism: Cutibacterium acnes hdn-1 (Prokaryotes > Bacteria > Actinomycetota > Cutibacterium)
Projected from a reference pathway through KEGG orthologs, so not all of it need apply to this organism.
Only part of this genome's gene assignments is listed here.
Class: Metabolism > Energy metabolism

Reductive pentose phosphate cycle (Calvin cycle) (module M00165, partly present):
Step 1: CO2 + D-Ribulose 1,5-bisphosphate => 3-Phospho-D-glycerate. Reaction R00024.
Step 2: 3-Phospho-D-glycerate => 3-Phospho-D-glyceroyl phosphate. ATP + 3-Phospho-D-glycerate <=> ADP + 3-Phospho-D-glyceroyl phosphate (R01512, EC 2.7.2.3). Catalysed by phosphoglycerate kinase: pgk (TIA1EST1_04075).
Step 3: 3-Phospho-D-glyceroyl phosphate => D-Glyceraldehyde 3-phosphate. D-Glyceraldehyde 3-phosphate + Orthophosphate + NAD+ <=> 3-Phospho-D-glyceroyl phosphate + NADH + H+ (R01061, EC 1.2.1.12). Catalysed by glyceraldehyde 3-phosphate dehydrogenase (phosphorylating): gapA (TIA1EST1_04070).
Step 4: D-Glyceraldehyde 3-phosphate <=> Glycerone phosphate (R01015, EC 5.3.1.1). Catalysed by triosephosphate isomerase (TIM): TIA1EST1_04080.
Step 5: D-Glyceraldehyde 3-phosphate + Glycerone phosphate => D-Fructose 1,6-bisphosphate. D-Fructose 1,6-bisphosphate <=> Glycerone phosphate + D-Glyceraldehyde 3-phosphate (R01068, EC 4.1.2.13). Catalysed by fructose-bisphosphate aldolase, class I: TIA1EST1_09985; fructose-bisphosphate aldolase, class II: TIA1EST1_09925.
Step 6: D-Fructose 1,6-bisphosphate => D-Fructose 6-phosphate. Reaction R00762.
Step 7: D-Fructose 6-phosphate + D-Glyceraldehyde 3-phosphate <=> D-Erythrose 4-phosphate + D-Xylulose 5-phosphate (R01067, EC 2.2.1.1). Catalysed by transketolase: TIA1EST1_11420.
Step 8: D-Erythrose 4-phosphate + Glycerone phosphate => Sedoheptulose 1,7-bisphosphate. Sedoheptulose 1,7-bisphosphate <=> Glycerone phosphate + D-Erythrose 4-phosphate (R01829, EC 4.1.2.13). Catalysed by fructose-bisphosphate aldolase, class I: TIA1EST1_09985; fructose-bisphosphate aldolase, class II: TIA1EST1_09925.
Step 9: From the product of step 7: D-Erythrose 4-phosphate + D-Fructose 6-phosphate => Sedoheptulose 7-phosphate + D-Glyceraldehyde 3-phosphate. Sedoheptulose 7-phosphate + D-Glyceraldehyde 3-phosphate <=> D-Erythrose 4-phosphate + D-Fructose 6-phosphate (R08575, EC 2.2.1.2). Catalysed by transaldolase: TIA1EST1_02250.
Step 10: From the product of step 8: Sedoheptulose 1,7-bisphosphate => Sedoheptulose 7-phosphate. Reaction R01845.
Step 11: Sedoheptulose 7-phosphate + D-Glyceraldehyde 3-phosphate <=> D-Ribose 5-phosphate + D-Xylulose 5-phosphate (R01641, EC 2.2.1.1). Catalysed by transketolase: TIA1EST1_11420.
Step 12: D-Ribose 5-phosphate <=> D-Ribulose 5-phosphate (R01056, EC 5.3.1.6). Catalysed by ribose 5-phosphate isomerase B: TIA1EST1_07945, TIA1EST1_11455.
Step 13: From the product of step 11: D-Xylulose 5-phosphate => D-Ribulose 5-phosphate. D-Ribulose 5-phosphate <=> D-Xylulose 5-phosphate (R01529, EC 5.1.3.1). Catalysed by ribulose-phosphate 3-epimerase: TIA1EST1_05920.
Step 14: D-Ribulose 5-phosphate => D-Ribulose 1,5-bisphosphate. Reaction R01523.

Further reactions:
  Oxaloacetate => (S)-Malate. (S)-Malate + NAD+ <=> Oxaloacetate + NADH + H+ (R00342, EC 1.1.1.37). Catalysed by malate dehydrogenase: TIA1EST1_08590.
  Pyruvate => Phosphoenolpyruvate. ATP + Pyruvate + Orthophosphate <=> AMP + Phosphoenolpyruvate + Diphosphate (R00206, EC 2.7.9.1). Catalysed by pyruvate, orthophosphate dikinase: TIA1EST1_10105.
